One subsystem of KBase model GCF_000300295.4, a genome-scale metabolic model of Piscirickettsia salmonis LF-89 = ATCC VR-1361: 4 reactions and 2 genes.
The model file names no subsystems; reactions are grouped by the subsystem or pathway that their identifiers have in BiGG, VMH, KEGG or MetaCyc, so a group may be only a fragment of its pathway.

- ATP + 5-Formyltetrahydrofolate -> ADP + Phosphate + 5-10-Methenyltetrahydrofolate in the cytosol. 5-Formyltetrahydrofolate cyclo-ligase (ADP-forming) (EC 6.3.3.2), encoded by PSLF89_RS31645.
- NADP + Tetrahydrofolate <-> NADPH + H+ + Dihydrofolate in the cytosol. 5,6,7,8-Tetrahydrofolate:NADP+ oxidoreductase (EC 1.5.1.3), encoded by PSLF89_RS32855.
- NADP + Dihydrofolate <-> NADPH + H+ + Folate in the cytosol. Dihydrofolate:NADP+ oxidoreductase (EC 1.5.1.3), encoded by PSLF89_RS32855.
- NADH + H+ + 5-10-Methylenetetrahydrofolate -> NAD + 5-Methyltetrahydrofolate in the cytosol. 5-methyltetrahydrofolate:NAD+ oxidoreductase (EC 1.5.1.20), no gene assigned.

Subsystem: One carbon pool by folate